One subsystem of ecoli_k12 (kshitijtandon/fisabio-gapseq-workshop), a genome-scale metabolic model of an organism or community that the file does not name: 11 reactions and 13 genes.

- Pyruvate + NAD + CoA => CO2 + NADH + Acetyl-CoA in the cytosol. pyruvate:NAD+ 2-oxidoreductase (CoA-acetylating) (EC 1.2.4.1), encoded by NP_414656.1 or NP_414657.1 or NP_414658.1 or NP_414838.2 or NP_415255.1. KEGG R00209; MetaNetX MNXR102425.
- Acetyl-CoA + Dihydrolipoamide <=> CoA + S-Acetyldihydrolipoamide in the cytosol. acetyl-CoA:enzyme N6-(dihydrolipoyl)lysine S-acetyltransferase (EC 2.3.1.12), encoded by NP_414657.1 or NP_415255.1. MetaNetX MNXR102430.
- 2-Hydroxyethyl-ThPP + Lipoamide <=> TPP + S-Acetyldihydrolipoamide in the cytosol. 2-(alpha-Hydroxyethyl)thiamine diphosphate:lipoamide (EC 1.2.4.1), encoded by NP_414656.1.
- H+ + Pyruvate + TPP => CO2 + 2-Hydroxyethyl-ThPP in the cytosol. pyruvate:thiamin diphosphate acetaldehydetransferase (decarboxylating) (EC 1.2.4.1), encoded by NP_414620.1 and NP_414656.1 and (NP_415040.1 or NP_415392.1 or NP_418127.1 or YP_025294.2). KEGG R00014; MetaNetX MNXR102428.
- NAD + Glycine + Tetrahydrofolate => CO2 + NH3 + NADH + 5-10-Methylenetetrahydrofolate in the cytosol. glycine synthase (EC 1.4.4.2), encoded by NP_417379.1 or NP_414658.1 or NP_414838.2 or NP_417381.1. KEGG R01221; MetaNetX MNXR100330.
- NAD + Dihydrolipoamide <=> H+ + NADH + Lipoamide in the cytosol. Dihydrolipoamide:NAD+ oxidoreductase (EC 1.8.1.4, 1.6.4.3), encoded by NP_414658.1 or NP_414838.2. KEGG R01698; MetaNetX MNXR100066.
- H+ + Pyruvate + Lipoamide => CO2 + S-Acetyldihydrolipoamide in the cytosol. pyruvate:[dihydrolipoyllysine-residue acetyltransferase]-lipoyllysine 2-oxidoreductase (decarboxylating, acceptor-acetylating) (EC 1.2.4.1), encoded by NP_414656.1.
- H+ + NAD + CoA + 2-Oxoadipate => CO2 + NADH + Glutaryl-CoA in the cytosol. 2-oxoadipate dehydrogenase complex (EC 1.2.4.2), encoded by NP_415254.1 or NP_414658.1 or NP_414838.2 or NP_415255.1. KEGG R01933; MetaNetX MNXR94818.
- NAD + Dihydrolipolprotein <=> H+ + NADH + Lipoylprotein in the cytosol. dihydrolipoylprotein:NAD+ oxidoreductase (EC 1.8.1.4, 1.6.4.3), encoded by NP_414658.1 or NP_414838.2. KEGG R03815; MetaNetX MNXR100069.
- NAD + 2-Oxoglutarate + CoA => CO2 + NADH + Succinyl-CoA in the cytosol. 2-Oxoglutarate dehydrogenase complex (EC 1.2.4.2), encoded by NP_415254.1 or NP_414658.1 or NP_414838.2 or NP_415255.1. KEGG R08549; MetaNetX MNXR95655.
- NAD + Dihydrolipoamide-E <=> H+ + NADH + Enzyme N6-(lipoyl)lysine in the cytosol. enzyme N6-(dihydrolipoyl)lysine:NAD+ oxidoreductase (EC 1.8.1.4, 1.6.4.3), encoded by NP_414658.1 or NP_414838.2.

Genes: NP_414620.1, NP_414656.1, NP_415040.1, NP_415392.1, NP_418127.1, YP_025294.2, NP_414657.1, NP_414658.1, NP_414838.2, NP_415255.1, NP_417379.1, NP_417381.1, NP_415254.1

Subsystem: pyruvate decarboxylation to acetyl CoA